Cardiolipin Biosynthesis CL(22:5(4Z,7Z,10Z,13Z,16Z)/20:3(11Z,14Z,17Z)/20:4(5Z,8Z,11Z,14Z)/18:2(9Z,12Z)) (SMP0249279)

Organism: Homo sapiens
Category: Metabolite Pathway / Metabolic

Reactions among these elements:
1. Dihydroxyacetone phosphate + NADH => Glycerol 3-phosphate + NAD; catalysed by Glycerol-3-phosphate dehydrogenase [NAD(+)], cytoplasmic (GPD1)
2. Osbondoyl-CoA + Glycerol 3-phosphate => Coenzyme A + LysoPA(22:5(4Z,7Z,10Z,13Z,16Z)/0:0); catalysed by Glycerol-3-phosphate acyltransferase (GPAM)

Proteins:
Glycerol-3-phosphate dehydrogenase [NAD(+)], cytoplasmic (GPD1, P21695); 1-Acyl-sn-glycerol-3-phosphate acyltransferase epsilon (AGPAT5, Q9NUQ2); Phosphatidate cytidylyltransferase 2 (CDS2, O95674); CDP-diacylglycerol--glycerol-3-phosphate 3-phosphatidyltransferase, mitochondrial (PGS1, Q32NB8); Phosphatidylglycerophosphatase and protein-tyrosine phosphatase 1 (PTPMT1, Q8WUK0); Cardiolipin synthase (CRLS1, Q9UJA2); Glycerol-3-phosphate acyltransferase

Genes in the diagram:
GPAM

Metabolites:
CDP-DG(20:4(5Z,8Z,11Z,14Z)/18:2(9Z,12Z)); Coenzyme A; Cytidine monophosphate; Cytidine triphosphate; Dihydroxyacetone phosphate; Eicosatrienoyl-CoA; Glycerol 3-phosphate; Hydrogen Ion; LysoPA(22:5(4Z,7Z,10Z,13Z,16Z)/0:0); NAD; NADH; Osbondoyl-CoA; PG(16:0/16:0); Phosphate; Pyrophosphate; Water

Description:
Cardiolipin (CL) is an important component of the inner mitochondrial membrane where it constitutes about 20% of the total lipid composition. It is essential for the optimal function of numerous enzymes that are involved in mitochondrial energy metabolism (Wikipedia). Cardiolipin biosynthesis occurs mainly in the mitochondria, but there also exists an alternative synthesis route for CDP-diacylglycerol that takes place in the endoplasmic reticulum. This second route may supplement this pathway. All membrane-localized enzymes are coloured dark green in the image. First, dihydroxyacetone phosphate (or glycerone phosphate) from glycolysis is used by the cytosolic enzyme glycerol-3-phosphate dehydrogenase [NAD(+)] to synthesize sn-glycerol 3-phosphate. Second, the mitochondrial outer membrane enzyme glycerol-3-phosphate acyltransferase esterifies an acyl-group to the sn-1 position of sn-glycerol 3-phosphate to form 1-acyl-sn-glycerol 3-phosphate (lysophosphatidic acid or LPA). Third, the enzyme 1-acyl-sn-glycerol-3-phosphate acyltransferase converts LPA into phosphatidic acid (PA or 1,2-diacyl-sn-glycerol 3-phosphate) by esterifying an acyl-group to the sn-2 position of the glycerol backbone. PA is then transferred to the inner mitochondrial membrane to continue cardiolipin synthesis. Fourth, magnesium-dependent phosphatidate cytidylyltransferase catalyzes the conversion of PA into CDP-diacylglycerol. Fifth, CDP-diacylglycerol--glycerol-3-phosphate 3-phosphatidyltransferase synthesizes phosphatidylglycerophosphate (PGP). Sixth, phosphatidylglycerophosphatase and protein-tyrosine phosphatase dephosphorylates PGP to form phosphatidylglycerol (PG). Last, cardiolipin synthase catalyzes the synthesis of cardiolipin by transferring a phosphatidyl group from a second CDP-diacylglycerol to PG. It requires a divalent metal cation cofactor.

References:
PMID 16678169, PMID 21173190, PMID 22409430, PMID 16460752, PMID 24549054, PMID 7772607, PMID 14702039, PMID 17974005